# Mismatch repair - Pseudomonas aeruginosa NCGM2.S1
KEGG pathway pnc03430
Organism: Pseudomonas aeruginosa NCGM2.S1 (Prokaryotes > Bacteria > other Gammaproteobacteria > Pseudomonas)
The steps and any description are KEGG's general ones. This genome's genes are matched to them by orthology.
Class: Genetic Information Processing > Replication and repair

[Genes]
- mutS (NCGM2_4751): DNA mismatch repair protein [K03555]
- mutL (NCGM2_0574): DNA mismatch repair protein [K03572]
- NCGM2_1789: UvrD/REP family helicase [K03657; EC 5.6.2.4]
- uvrD (NCGM2_6220): DNA-dependent helicase II [K03657; EC 5.6.2.4]
- sbcB (NCGM2_1288): exonuclease I [K01141; EC 3.1.11.1]
- xseA (NCGM2_4961): exodeoxyribonuclease VII large subunit [K03601; EC 3.1.11.6]
- xseB (NCGM2_5242): exodeoxyribonuclease VII small subunit [K03602; EC 3.1.11.6]
- recJ (NCGM2_4856): single-stranded-DNA-specific exonuclease [K07462; EC 3.1.-.-]
- NCGM2_1442: single-strand binding protein family protein [K03111]
- ssb (NCGM2_5477): single-strand DNA-binding protein [K03111]
- dnaE (NCGM2_4771): DNA polymerase III subunit alpha [K02337; EC 2.7.7.7]
- dnaN (NCGM2_0002): DNA polymerase III subunit beta [K02338; EC 2.7.7.7]
- dnaX (NCGM2_2419): DNA polymerase III subunits gamma and tau [K02343; EC 2.7.7.7]
- holA (NCGM2_5189): DNA polymerase III subunit delta [K02340; EC 2.7.7.7]
- holB (NCGM2_4073): DNA polymerase III subunit delta' [K02341; EC 2.7.7.7]
- dnaQ (NCGM2_2728): DNA polymerase III subunit epsilon [K02342; EC 2.7.7.7]
- NCGM2_4354: DNA polymerase III subunit epsilon [K02342; EC 2.7.7.7]
- holC (NCGM2_5021): DNA polymerase III subunit chi [K02339; EC 2.7.7.7]
- ligA (NCGM2_2416): NAD-dependent DNA ligase [K01972; EC 6.5.1.2]
